# Cardiolipin Biosynthesis CL(i-12:0/16:0/21:0/23:0) (SMP0686080)

Organism: Rattus norvegicus
Category: Metabolite Pathway / Metabolic
Propagated by homology from SMP0235234

## Description
Cardiolipin (CL) is an important component of the inner mitochondrial membrane where it constitutes about 20% of the total lipid composition. It is essential for the optimal function of numerous enzymes that are involved in mitochondrial energy metabolism (Wikipedia). Cardiolipin biosynthesis occurs mainly in the mitochondria, but there also exists an alternative synthesis route for CDP-diacylglycerol that takes place in the endoplasmic reticulum. This second route may supplement this pathway. All membrane-localized enzymes are coloured dark green in the image. First, dihydroxyacetone phosphate (or glycerone phosphate) from glycolysis is used by the cytosolic enzyme glycerol-3-phosphate dehydrogenase [NAD(+)] to synthesize sn-glycerol 3-phosphate. Second, the mitochondrial outer membrane enzyme glycerol-3-phosphate acyltransferase esterifies an acyl-group to the sn-1 position of sn-glycerol 3-phosphate to form 1-acyl-sn-glycerol 3-phosphate (lysophosphatidic acid or LPA). Third, the enzyme 1-acyl-sn-glycerol-3-phosphate acyltransferase converts LPA into phosphatidic acid (PA or 1,2-diacyl-sn-glycerol 3-phosphate) by esterifying an acyl-group to the sn-2 position of the glycerol backbone. PA is then transferred to the inner mitochondrial membrane to continue cardiolipin synthesis. Fourth, magnesium-dependent phosphatidate cytidylyltransferase catalyzes the conversion of PA into CDP-diacylglycerol. Fifth, CDP-diacylglycerol--glycerol-3-phosphate 3-phosphatidyltransferase synthesizes phosphatidylglycerophosphate (PGP). Sixth, phosphatidylglycerophosphatase and protein-tyrosine phosphatase dephosphorylates PGP to form phosphatidylglycerol (PG). Last, cardiolipin synthase catalyzes the synthesis of cardiolipin by transferring a phosphatidyl group from a second CDP-diacylglycerol to PG. It requires a divalent metal cation cofactor.

## References
PMID 15057822, PMID 22673903, PMID 15489334, PMID 15632090